Phosphatidylethanolamine Biosynthesis PE(18:1(12Z)-2OH(9,10)/14:0) (SMP0127279, PW128898)

Organism: Homo sapiens
Category: Metabolite Pathway / Metabolic

Reactions among these elements:
1. Ethanolamine + Adenosine triphosphate => O-Phosphoethanolamine + Adenosine diphosphate + Hydrogen Ion; catalyst: Choline/ethanolamine kinase (CHKA)
2. Cytidine triphosphate + O-Phosphoethanolamine => Pyrophosphate + CDP-ethanolamine; catalyst: Ethanolamine-phosphate cytidylyltransferase (PCYT2)

Proteins:
Choline/ethanolamine kinase (CHKB, Q9Y259); Ethanolamine-phosphate cytidylyltransferase (PCYT2, Q99447); PhosphatidylSerine SYnthase; Choline/EthanolaminePhosphoTransferase

Genes in the diagram:
CHKA, PTDSS1, PISD, CEPT1

Metabolites:
Adenosine diphosphate; Adenosine triphosphate; Carbon dioxide; CDP-ethanolamine; Choline; Cytidine monophosphate; Cytidine triphosphate; Ethanolamine; Hydrogen Ion; L-Serine; O-Phosphoethanolamine; Phosphatidylcholine; Pyrophosphate

Summary:
Phosphatidylethanolamines (PE) are a class of phospholipids that incorporate a phosphoric acid headgroup into a diacylglycerol backbone. They are the second most abundant phospholipid in eukaryotic cell membranes, and contrary to phosphatidylcholine, it is concentrated with phosphatidylserine in the cell membrane's inner leaflet. In Homo sapiens, there exist two phosphatidylethanolamine biosynthesis pathways. In the visualization, all enzymes that are dark green in colour are membrane-localized. The first pathway synthesizes phosphatidylethanolamine from ethanolamine via the Kennedy pathway. First, the cytosol-localized enzyme choline/ethanolamine kinase catalyzes the conversion of choline into phosphocholine. Second, choline-phosphate cytidylyltransferase, localized to the endoplasmic reticulum membrane, catalyzes the conversion of phosphocholine to CDP-choline. Last, choline/ethanolaminephosphotransferase catalyzes phosphatidylcholine biosynthesis from CDP-choline. It requires either magnesium or manganese ions as cofactors. Phosphatidylethanolamine is also synthesized from phosphatidylserine at the mitochondrial inner membrane by phosphatidylserine decarboxylase. Phosphatidylserine, itself, is synthesized using a base-exchange reaction with phosphatidylcholine. This reaction is catalyzed by phosphatidylserine synthase which is located in the endoplasmic reticulum membrane.

References:
PMID 22791820, PMID 10893425, PMID 19915674, PMID 1618328, PMID 16554811, PMID 15489334, PMID 9083101, PMID 14702039